8-amino-7-oxononanoate biosynthesis IV in an organism or community that the file does not name
Subsystem of L_lactis_3A (DriesClose/Validation-PaRMMoSaHN), a genome-scale metabolic model of an organism or community that the file does not name. It holds 28 reactions and 4 genes.

- H+ + L-Alanine + Pimeloyl-CoA => CO2 + CoA + 8-Amino-7-oxononanoate in the cytosol. 6-Carboxyhexanoyl-CoA:L-alanine C-carboxyhexanoyltransferase (decarboxylating) (EC 2.3.1.47), no gene assigned. KEGG R03210; MetaNetX MNXR95854.
- H+ + NADH + (2E)-Dodecenoyl-[acp] => NAD + Dodecanoyl-ACP in the cytosol. Dodecanoyl-[acyl-carrier protein]:malonyl-CoA C-acyltransferase(decarboxylating, oxoacyl- and enoyl-reducing) (EC 1.3.1.9), encoded by EABAIN_02770 or EABAIN_03965. KEGG R04724; MetaNetX MNXR109080.
- (R)-3-Hydroxybutanoyl-[acyl-carrier protein] => H2O + But-2-enoyl-[acyl-carrier protein] in the cytosol. (3R)-3-Hydroxybutanoyl-[acyl-carrier-protein] hydro-lyase (EC 4.2.1.59, 4.2.1.58, 4.2.1.60, 4.2.1.61), encoded by EABAIN_02765 or EABAIN_04210. KEGG R04428; MetaNetX MNXR94886.
- H+ + NADH + But-2-enoyl-[acyl-carrier protein] => NAD + Butyryl-ACP in the cytosol. Butyryl-[acyl-carrier protein]:malonyl-CoA C-acyltransferase(decarboxylating, oxoacyl- and enoyl-reducing) (EC 1.3.1.9), encoded by EABAIN_02770 or EABAIN_03965. KEGG R04429; MetaNetX MNXR108883.
- (R)-3-Hydroxyacyl-[acyl-carrier protein] <=> H2O + But-2-enoyl-[acyl-carrier protein] in the cytosol. 3-hydroxyacyl-[acyl-carrier-protein] dehydratase (n-C4:0) (EC 4.2.1.59, 4.2.1.58, 4.2.1.60, 4.2.1.61), encoded by EABAIN_02765 or EABAIN_04210.
- D-3-Hydroxyhexanoyl-[acp] <=> H2O + (2E)-Hexenoyl-[acp] in the cytosol. (3R)-3-Hydroxybutanoyl-[acyl-carrier-protein] hydro-lyase (EC 4.2.1.59, 4.2.1.58, 4.2.1.60, 4.2.1.61), encoded by EABAIN_02765 or EABAIN_03965 or EABAIN_04210. KEGG R04954; MetaNetX MNXR94887.
- H+ + NADH + (2E)-Hexenoyl-[acp] => NAD + Hexanoyl-ACP in the cytosol. Hexanoyl-[acyl-carrier protein]:malonyl-CoA C-acyltransferase(decarboxylating, oxoacyl- and enoyl-reducing) (EC 1.3.1.9), encoded by EABAIN_02770 or EABAIN_03965. KEGG R04955; MetaNetX MNXR109246.
- R-3-hydroxypalmitoyl-acyl-carrierprotein- <=> H2O + (2E)-Hexadecenoyl-[acp] in the cytosol. (3R)-3-Hydroxypalmitoyl-[acyl-carrier-protein] hydro-lyase (EC 4.2.1.59, 4.2.1.58, 4.2.1.60, 4.2.1.61), encoded by EABAIN_02765 or EABAIN_03965 or EABAIN_04210. KEGG R04544; MetaNetX MNXR94881.
- H+ + NADH + (2E)-Hexadecenoyl-[acp] => NAD + hexadecanoyl-acp in the cytosol. Hexadecanoyl-[acyl-carrier protein]:malonyl-CoA C-acyltransferase(decarboxylating, oxoacyl- and enoyl-reducing) (EC 1.3.1.9), encoded by EABAIN_02770 or EABAIN_03965. KEGG R04969; MetaNetX MNXR109258.
- H+ + NADH + (2E)-Hexadecenoyl-[acp] => NAD + Palmitoyl-ACP in the cytosol. trans hexadecenoyl-[acp] reductase (EC 1.3.1.9), encoded by EABAIN_02770.
- (R)-3-Hydroxydecanoyl-[acyl-carrier protein] <=> H2O + (2E)-Decenoyl-[acp] in the cytosol. (3R)-3-Hydroxybutanoyl-[acyl-carrier-protein] hydro-lyase (EC 4.2.1.59, 4.2.1.58, 4.2.1.60, 4.2.1.61), encoded by EABAIN_02765 or EABAIN_03965 or EABAIN_04210. KEGG R04535; MetaNetX MNXR94876.
- H+ + NADH + (2E)-Decenoyl-[acp] => NAD + Decanoyl-ACP in the cytosol. Decanoyl-[acyl-carrier protein]:malonyl-CoA C-acyltransferase(decarboxylating, oxoacyl- and enoyl-reducing) (EC 1.3.1.9), encoded by EABAIN_02770 or EABAIN_03965. KEGG R04961; MetaNetX MNXR109252.
- (R)-3-Hydroxyoctanoyl-[acyl-carrier protein] => H2O + (2E)-Octenoyl-[acp] in the cytosol. (3R)-3-Hydroxybutanoyl-[acyl-carrier-protein] hydro-lyase (EC 4.2.1.59, 4.2.1.58, 4.2.1.60, 4.2.1.61), encoded by EABAIN_02765 or EABAIN_03965 or EABAIN_04210. KEGG R04537; MetaNetX MNXR94888.
- H+ + NADH + (2E)-Octenoyl-[acp] => NAD + Octanoyl-ACP in the cytosol. Octanoyl-[acyl-carrier protein]:malonyl-CoA C-acyltransferase(decarboxylating, oxoacyl- and enoyl-reducing) (EC 1.3.1.9), encoded by EABAIN_02770 or EABAIN_03965. KEGG R04958; MetaNetX MNXR109249.
- HMA <=> H2O + (2E)-Tetradecenoyl-[acp] in the cytosol. (3R)-3-Hydroxypalmitoyl-[acyl-carrier-protein] hydro-lyase (EC 4.2.1.59, 4.2.1.58, 4.2.1.60, 4.2.1.61), encoded by EABAIN_02765 or EABAIN_03965 or EABAIN_04210. KEGG R04568; MetaNetX MNXR94879.
- H+ + NADH + (2E)-Tetradecenoyl-[acp] => NAD + Myristoyl-ACP in the cytosol. Tetradecanoyl-[acyl-carrier protein]:malonyl-CoA C-acyltransferase(decarboxylating, oxoacyl- and enoyl-reducing) (EC 1.3.1.9), encoded by EABAIN_02770 or EABAIN_03965. KEGG R04966; MetaNetX MNXR109255.
- H+ + NADH + trans-2,3-Dehydroacyl-[acyl-carrier protein] => NAD + Acyl-[acyl-carrier protein] in the cytosol. acyl-[acyl-carrier-protein]:NAD+ oxidoreductase (EC 1.3.1.9), encoded by EABAIN_02770. KEGG R01403; MetaNetX MNXR106970.
- R-3-hydroxypalmitoyl-acyl-carrierprotein- <=> H2O + 2-Hexadecenoyl-[acyl-carrier protein] in the cytosol. (3R)-3-Hydroxypalmitoyl-[acyl-carrier protein] hydro-lyase (EC 4.2.1.59, 4.2.1.58, 4.2.1.60, 4.2.1.61), encoded by EABAIN_02765 or EABAIN_04210.
- H+ + NADH + (2E)-Octadecenoyl-[acp] => NAD + Stearoyl-[acyl-carrier protein] in the cytosol. rxn07579 (EC 1.3.1.9), encoded by EABAIN_02770. KEGG R07765; MetaNetX MNXR111353.
- (R)-3-hydroxy-cis-dodec-5-enoyl-[acyl-carrier protein] => H2O + trans-3-cis-5-dodecenoyl-[acyl-carrier protein] in the cytosol. 3-hydroxyacyl-[acyl-carrier-protein] dehydratase (n-C12:1) (EC 4.2.1.59, 4.2.1.58, 4.2.1.60, 4.2.1.61), encoded by EABAIN_02765 or EABAIN_04210.
- H+ + NADH + trans-3-cis-5-dodecenoyl-[acyl-carrier protein] <=> NAD + cis-dodec-5-enoyl-[acyl-carrier protein] in the cytosol. enoyl-[acyl-carrier-protein] reductase (NADH) (n-C12:1) (EC 1.3.1.9), encoded by EABAIN_02770.
- (R)-3-hydroxy-cis-myristol-7-eoyl-[acyl-carrier protein] => H2O + trans-3-cis-7-myristoleoyl-[acyl-carrier protein] in the cytosol. 3-hydroxyacyl-[acyl-carrier-protein] dehydratase (n-C14:1) (EC 4.2.1.59, 4.2.1.58, 4.2.1.60, 4.2.1.61), encoded by EABAIN_02765 or EABAIN_04210.
- H+ + NADH + trans-3-cis-7-myristoleoyl-[acyl-carrier protein] <=> NAD + Tetradecenoyl-ACP in the cytosol. enoyl-[acyl-carrier-protein] reductase (NADH) (n-C14:1) (EC 1.3.1.9), encoded by EABAIN_02770.
- (R)-3-hydroxy-cis-palm-9-eoyl-[acyl-carrier protein] => H2O + trans-3-cis-9-palmitoleoyl-[acyl-carrier protein] in the cytosol. 3-hydroxyacyl-[acyl-carrier-protein] dehydratase (n-C16:1) (EC 4.2.1.59, 4.2.1.58, 4.2.1.60, 4.2.1.61), encoded by EABAIN_02765 or EABAIN_04210.
- H+ + NADH + trans-3-cis-9-palmitoleoyl-[acyl-carrier protein] <=> NAD + Hexadecenoyl-ACP in the cytosol. enoyl-[acyl-carrier-protein] reductase (NADH) (n-C16:1) (EC 1.3.1.9), encoded by EABAIN_02770.
- R-3-Hydroxyoctadecanoyl-acyl-carrierprotein- => H2O + trans-octadec-2-enoyl-[acyl-carrier protein] in the cytosol. 3-hydroxyacyl-[acyl-carrier-protein] dehydratase (n-C18:0) (EC 4.2.1.59, 4.2.1.58, 4.2.1.60, 4.2.1.61), encoded by EABAIN_02765 or EABAIN_04210. KEGG R07764; MetaNetX MNXR94883.
- (R)-3-hydroxy-cis-vacc-11-enoyl-[acyl-carrier protein] => H2O + trans-3-cis-11-vacceoyl-[acyl-carrier protein] in the cytosol. 3-hydroxyacyl-[acyl-carrier-protein] dehydratase (n-C18:1) (EC 4.2.1.59, 4.2.1.58, 4.2.1.60, 4.2.1.61), encoded by EABAIN_02765 or EABAIN_04210.
- H+ + NADH + trans-3-cis-11-vacceoyl-[acyl-carrier protein] <=> NAD + Octadecenoyl-ACP in the cytosol. enoyl-[acyl-carrier-protein] reductase (NADH) (n-C18:1) (EC 1.3.1.9), encoded by EABAIN_02770.

Genes: EABAIN_02770, EABAIN_03965, EABAIN_02765, EABAIN_04210